One subsystem of SRR9220790.asm1 (Gibbons-Lab/2021_microbiome_course_data), a genome-scale metabolic model of an organism or community that the file does not name: 6 reactions and 4 genes.
The model file names no subsystems; reactions are grouped by the subsystem or pathway that their identifiers have in BiGG, VMH, KEGG or MetaCyc, so a group may be only a fragment of its pathway.

- L-Glutamate + N-Acetyl-L-2-amino-6-oxopimelate <-> 2-Oxoglutarate + N6-Acetyl-LL-2,6-diaminoheptanedioate in the cytosol. E N-acetyl-L,L-diaminopimelate aminotransferase (EC 2.6.1.-), encoded by k141_163_22.
- Acetyl-CoA + 2-Oxoglutarate + H2O + 2 H+ <-> CoA + 2 Hydroxybutane 1 2 4 tricarboxylate C7H7O7 in the cytosol. AACT, encoded by k141_273_36.
- 2 Hydroxybutane 1 2 4 tricarboxylate C7H7O7 <-> Homoisocitrate C7H7O7 in the cytosol. HCITI, no gene assigned.
- Homoisocitrate C7H7O7 + NAD+ <-> 2 Oxoadipate + CO2 + 3 H+ + NADH in the cytosol. HICITD, encoded by k141_273_36.
- H2O + N6-Acetyl-LL-2,6-diaminoheptanedioate <-> LL-2,6-Diaminoheptanedioate + Acetate in the cytosol. N-acetyl-L,L-diaminopimelate deacetylase (EC 3.5.1.47), encoded by k141_241_81.
- 2,3-Dihydrodipicolinate + H+ + NADH -> NAD+ + 2,3,4,5-Tetrahydrodipicolinate in the cytosol. Dihydrodipicolinate reductase (NADH) reversible (EC 1.3.1.26), encoded by k141_273_80.

Subsystem: Lysine biosynthesis